Acarbose and validamycin biosynthesis - Escherichia coli BL21-Gold(DE3)pLysS AG
KEGG pathway ebd00525
Organism: Escherichia coli BL21-Gold(DE3)pLysS AG (Prokaryotes > Bacteria > Enterobacteria > Escherichia)
The steps and any description are KEGG's general ones. This genome's genes are matched to them by orthology.
Class: Metabolism > Biosynthesis of other secondary metabolites

Reactions
* D-Glucose 1-phosphate => dTDP-glucose. dTTP + D-Glucose 1-phosphate <=> Diphosphate + dTDP-glucose (R02328, EC 2.7.7.24). Catalysed by glucose-1-phosphate thymidylyltransferase: ECBD_1616, ECBD_4250.
* dTDP-glucose => dTDP-4-oxo-6-deoxy-D-glucose. dTDP-glucose <=> dTDP-4-oxo-6-deoxy-D-glucose + H2O (R06513, EC 4.2.1.46). Catalysed by dTDP-glucose 4,6-dehydratase: ECBD_1614, ECBD_4251.

Compounds on the reference map, across all species
D-Glucose 1-phosphate; dTDP-glucose; dTDP-4-amino-4,6-dideoxy-D-glucose; Acarbose; dTDP-4-oxo-6-deoxy-D-glucose; Validamycin A; 2-epi-5-epi-Valiolone; 2-epi-5-epi-Valiolone 7-phosphate; 5-epi-Valiolone 7-phosphate; 5-epi-Valiolone; 2-Keto-5-epi-valiolone; Valienone; Valienone 7-phosphate; Salbostatin; Cetoniacytone A; Validoxylamine A; alpha-D-Sedoheptulopyranose 7-phosphate; Acarbose 7IV-phosphate; 5-epi-Valiolol 7-phosphate; 1-epi-Valienol 7-phosphate; 1,7-Diphospho-1-epi-valienol; NDP-1-epi-valienol 7-phosphate; dTDP-acarviose-7-phosphate; 1-epi-Valienol 1-phosphate; NDP-1-epi-valienol; Salbostatin 6'-phosphate; Validamine 7-phosphate; Validone 7-phosphate; Validoxylamine A 7'-phosphate; 2-Amino-5-epi-valiolone; 2-Aminovalienone; Cetoniacytone B; Validamycin B; Valienol 1-phosphate; GDP-valienol; Valienol 7-phosphate

Related pathways
* Pentose phosphate pathway; Amino sugar and nucleotide sugar metabolism
